Organism: Homo sapiens
Category: Metabolic

Steps:
1. NADH + Dihydroxyacetone phosphate + Hydrogen Ion => NAD + Glycerol 3-phosphate; catalyst: Glycerol-3-phosphate dehydrogenase [NAD(+)], cytoplasmic (GPD1)
2. Isoheneicosanoyl-CoA + Glycerol 3-phosphate => Coenzyme A + LPA(i-21:0/0:0); catalyst: Glycerol-3-phosphate acyltransferase 1, mitochondrial (GPAM)
3. LPA(i-21:0/0:0) + Tetradecanoyl-CoA => Coenzyme A + PA(i-21:0/14:0); catalyst: 1-acyl-sn-glycerol-3-phosphate acyltransferase alpha (AGPAT1)
4. Water + PA(i-21:0/14:0) => DG(i-21:0/14:0/0:0) + Phosphate; catalyst: Phosphatidate phosphatase LPIN1 (LPIN1)
5. DG(i-21:0/14:0/0:0) + Isononadecanoyl-CoA => Coenzyme A + TG(i-21:0/14:0/i-19:0); catalyst: Diacylglycerol O-acyltransferase 1 (DGAT1)

Linked pathways:
Glycolysis via Dihydroxyacetone phosphate

Proteins:
Glycerol-3-phosphate acyltransferase 1, mitochondrial (GPAM, Q9HCL2); Glycerol-3-phosphate dehydrogenase [NAD(+)], cytoplasmic (GPD1, P21695); 1-acyl-sn-glycerol-3-phosphate acyltransferase alpha (AGPAT1, Q99943); Diacylglycerol O-acyltransferase 1 (DGAT1, O75907); Phosphatidate phosphatase LPIN1 (LPIN1, Q14693)

Metabolites:
Coenzyme A; DG(i-21:0/14:0/0:0); Dihydroxyacetone phosphate; Glycerol 3-phosphate; Hydrogen Ion; Isoheneicosanoyl-CoA; Isononadecanoyl-CoA; LPA(i-21:0/0:0); NAD; NADH; PA(i-21:0/14:0); Phosphate; TG(i-21:0/14:0/i-19:0); Tetradecanoyl-CoA; Water

Description:
A triglyceride (TG, triacylglycerol, TAG, or triacylglyceride) is an ester derived from glycerol and three fatty acids. Triglycerides are the main constituents of body fat in humans and other animals, as well as vegetable fat. They are also present in the blood to enable the bidirectional transference of adipose fat and blood glucose from the liver, and are a major component of human skin oils. (Wikipedia) De novo biosynthesis of triglycerides is also known as the phosphatidic acid pathway, and it is mainly associated with the liver and adipose tissue. All membrane-localized enzymes are coloured dark green in the image. First, dihydroxyacetone phosphate (or glycerone phosphate) from glycolysis is used by the cytosolic enzyme glycerol-3-phosphate dehydrogenase [NAD(+)] to synthesize sn-glycerol 3-phosphate. Second, the mitochondrial outer membrane enzyme glycerol-3-phosphate acyltransferase esterifies an acyl-group to the sn-1 position of sn-glycerol 3-phosphate to form 1-acyl-sn-glycerol 3-phosphate (lysophosphatidic acid or LPA). The next three steps are localized to the endoplasmic reticulum membrane. The enzyme 1-acyl-sn-glycerol-3-phosphate acyltransferase converts LPA into phosphatidic acid (1,2-diacyl-sn-glycerol 3-phosphate) by esterifying an acyl-group to the sn-2 position of the glycerol backbone. Next, magnesium-dependent phosphatidate phosphatase catalyzes the conversion of phosphatidic acid into diacylglycerol. Last, the enzyme diacylglycerol O-acyltransferase synthesizes triacylglycerol from diacylglycerol and a fatty acyl-CoA.

References:
PMID 18238778, PMID 21873652, PMID 16214399, PMID 8944226, PMID 24549054, PMID 7772607, PMID 14702039, PMID 17974005

Pathway: De Novo Triacylglycerol Biosynthesis TG(i-21:0/14:0/i-19:0) (SMP0040820, PW041724)